One subsystem of Path2Models BMID000000141394, a genome-scale metabolic model of Yersinia pestis CO92: 19 reactions and 15 genes.
The model assigns no subsystems; reactions are grouped by the KEGG pathway of their KEGG reaction, so a group may be only a fragment of its pathway. Arrows are two-way because the pipeline did not curate directions.

- sedoheptulose 7-phosphate(2-) ⇌ D-glycero-beta-D-manno-heptose 7-phosphate in the intracellular. D-glycero-beta-D-manno-heptose-7-phosphate aldose-ketose-isomerase (EC 5.3.1.28), encoded by lpcA [YPO3243].
- H(+) + D-glycero-beta-D-manno-heptose 1,7-bisphosphate + ADP ⇌ D-glycero-beta-D-manno-heptose 7-phosphate + ATP in the intracellular. ATP:D-glycero-beta-D-manno-heptose 7-phosphate 1-phosphotransferase (EC 2.7.1.167), encoded by hldE [YPO0654].
- D-glycero-beta-D-manno-heptose 1,7-bisphosphate + H2O ⇌ D-glycero-beta-D-manno-heptose 1-phosphate + phosphate in the intracellular. D-glycero-beta-D-manno-heptose 1,7-bisphosphate 7-phosphohydrolase (EC 3.1.3.82), encoded by gmhB [YPO1074].
- H(+) + D-glycero-beta-D-manno-heptose 1-phosphate + ATP ⇌ diphosphate(3-) + ADP-D-glycero-D-manno-heptose(2-) in the intracellular. ATP:D-glycero-beta-D-manno-heptose 1-phosphate adenylyltransferase (EC 2.7.7.70), encoded by hldE [YPO0654].
- ADP-D-glycero-D-manno-heptose(2-) ⇌ ADP-L-glycero-beta-D-manno-heptose in the intracellular. ADP-D-glycero-D-manno-heptose 6-epimerase (EC 5.1.3.20), encoded by rfaD [YPO0058].
- H(+) + diphosphate(3-) + CMP-3-deoxy-D-manno-octulosonate ⇌ CTP(3-) + 3-deoxy-D-manno-octulosonate in the intracellular. CTP:3-deoxy-D-manno-octulosonate cytidylyltransferase (EC 2.7.7.38), encoded by kdsB [YPO1400].
- phosphate + 3-deoxy-D-manno-octulosonate ⇌ 8-phosphonato-3-deoxy-D-manno-oct-2-ulosonate(3-) + H2O in the intracellular. 3-Deoxy-D-manno-octulosonate-8-phosphate 8-phosphohydrolase (EC 3.1.3.45), encoded by kdsC [YPO3578].
- D-arabinose 5-phosphate + H2O + phosphoenolpyruvate ⇌ 8-phosphonato-3-deoxy-D-manno-oct-2-ulosonate(3-) + phosphate in the intracellular. phosphoenolpyruvate:D-arabinose-5-phosphate C-(1-carboxyvinyl)transferase (phosphate-hydrolysing, 2-carboxy-2-oxoethyl-forming) (EC 2.5.1.55, 4.1.2.16), encoded by kdsA [YPO2021].
- holo-[acyl-carrier protein] + Kdo2-lipid A(6-) ⇌ (KDO)2-(lauroyl)-lipid IVA + myristoyl-[acyl-carrier protein] in the intracellular. R05075 (EC 2.3.1.-), encoded by lpxM [YPO2063].
- H(+) + CMP + (KDO)2-lipid IVA ⇌ (KDO)-lipid IVA + CMP-3-deoxy-D-manno-octulosonate in the intracellular. CMP-3-deoxy-D-manno-oct-2-ulosonate:(KDO)-lipid IVA 3-deoxy-D-manno-oct-2-ulosonate transferase (EC 2.4.99.13), encoded by waaA [YPO0055].
- H(+) + (KDO)-lipid IVA + CMP ⇌ lipid IVA(4-) + CMP-3-deoxy-D-manno-octulosonate in the intracellular. CMP-3-deoxy-D-manno-oct-2-ulosonate:lipid IVA 3-deoxy-D-manno-oct-2-ulosonate transferase (EC 2.4.99.12), encoded by waaA [YPO0055].
- H(+) + lipid IVA(4-) + ADP ⇌ lipid A disaccharide + ATP in the intracellular. ATP:2,3,2',3'-tetrakis(3-hydroxytetradecanoyl)-D-glucosaminyl-beta-D-1,6-glucosaminyl-alpha-phosphate 4-O'-phosphotransferase (EC 2.7.1.130), encoded by lpxK [YPO1396].
- H(+) + lipid A disaccharide + UDP ⇌ UDP-2,3-bis(3-hydroxytetradecanoyl)-D-glucosamine(2-) + lipid X(2-) in the intracellular. UDP-2,3-bis(3-hydroxytetradecanoyl)glucosamine:2,3-bis-(3-hydroxytetradecanoyl)-alpha-D-glucosaminyl-1-phosphate 2,3-bis(3-hydroxytetradecanoyl)-glucosaminyltransferase (EC 2.4.1.182), encoded by lpxB [YPO1057].
- 2 H(+) + lipid X(2-) + UMP(2-) ⇌ UDP-2,3-bis(3-hydroxytetradecanoyl)-D-glucosamine(2-) + H2O in the intracellular. UDP-2,3-bis[(3R)-3-hydroxymyristoyl]-alpha-D-glucosamine 2,3-bis[(3R)-3-hydroxymyristoyl]-beta-D-glucosaminyl 1-phosphate phosphohydrolase (EC 3.6.1.54), encoded by YPO_RS16345 [YPO3075].
- UDP-2,3-bis(3-hydroxytetradecanoyl)-D-glucosamine(2-) + holo-[acyl-carrier protein] ⇌ (3R)-3-Hydroxytetradecanoyl-[acyl-carrier protein] + UDP-3-O-[(3R)-3-hydroxytetradecanoyl]-D-glucosamine(1-) in the intracellular. (3R)-3-hydroxymyristoyl-[acyl-carrier protein]:UDP-3-O-[(3R)-3-hydroxymyristoyl]-alpha-D-glucosamine N-acetyltransferase (EC 2.3.1.191), encoded by lpxD [YPO1054].
- UDP-3-O-[(3R)-3-hydroxytetradecanoyl]-N-acetyl-alpha-D-glucosamine + holo-[acyl-carrier protein] ⇌ (3R)-3-Hydroxytetradecanoyl-[acyl-carrier protein] + UDP-N-acetyl-alpha-D-glucosamine(2-) in the intracellular. (R)-3-Hydroxytetradecanoly-[acyl-carrier-protein]:UDP-N-acetyl-glucosamine 3-O-(3-hydroxytetradecanoyl)transferase (EC 2.3.1.129), encoded by lpxA [YPO1056].
- H2O + UDP-3-O-[(3R)-3-hydroxytetradecanoyl]-N-acetyl-alpha-D-glucosamine ⇌ UDP-3-O-[(3R)-3-hydroxytetradecanoyl]-D-glucosamine(1-) + acetate in the intracellular. UDP-3-O-[(3R)-3-hydroxymyristoyl]-N-acetylglucosamine amidohydrolase (EC 3.5.1.108), encoded by lpxC [YPO0561].
- H2O + D-glycero-alpha-D-manno-heptose 1,7-bisphosphate ⇌ D-glycero-alpha-D-manno-heptose 1-phosphate + phosphate in the intracellular. D-glycero-alpha-D-manno-heptose 1,7-bisphosphate 7-phosphohydrolase (EC 3.1.3.83), encoded by gmhB [YPO1074].
- sedoheptulose 7-phosphate(2-) ⇌ D-glycero-alpha-D-manno-heptose 7-phosphate in the intracellular. D-glycero-alpha-D-manno-heptose 7-phosphate aldose-ketose-isomerase (EC 5.3.1.28), encoded by lpcA [YPO3243].

Subsystem: Lipopolysaccharide biosynthesis